bin_19 (msysbio/microbetag): Exchange and demand reactions
Organism: an organism or community that the file does not name
12 reactions.

Boundary reactions, extracellular space, both ways: Acetoacetate; Arbutin 6-phosphate; L-Fucose; Propanoyl phosphate; L-Rhamnose.
Boundary reactions, cytosol, leaves the system: 5-Methylthio-5-deoxy-D-ribulose 1-phosphate; P-Cresol; 4-Hydroxy-benzyl alcohol; 5'-deoxyribose; S-Adenosyl-4-methylthio-2-oxobutanoate; Heme O C49H56FeN4O5; Siroheme.